iMT1026 (desmondlun/MOST): Glyoxylate and dicarboxylate Metabolism
Organism: an organism or community that the file does not name
6 reactions.

1. Isocitrate lyase (ICLx)
   Isocitrate => Glyoxylate + Succinate  (peroxisome)

2. formate dehydrogenase (FDH), EC 1.2.1.2
   NAD+ + Formate => CO2 + NADH  (cytosol)

3. Isocitrate lyase (ICL), EC 4.1.3.1
   Isocitrate => Glyoxylate + Succinate  (cytosol)

4. glycolate oxidase (GLYCLTDy), EC 1.1.1.79
   H+ + NADPH + Glyoxylate <=> NADP + Glycolate  (cytosol)

5. glycolaldehyde dehydrogenase (GCALDD), EC 1.2.1.21
   H2O + NAD+ + Glycolaldehyde => 2 H+ + NADH + Glycolate  (cytosol)

6. malate dehydrogenase, peroxisomal (MDHp), EC 1.1.1.299, 1.1.1.37
   NAD+ + L-Malate <=> Oxaloacetate + H+ + NADH  (peroxisome)